One subsystem of Path2Models BMID000000140810, a genome-scale metabolic model of Vibrio cholerae O1 str. 2010EL-1786: 7 reactions and 8 genes.
The model assigns no subsystems; reactions are grouped by the KEGG pathway of their KEGG reaction, so a group may be only a fragment of its pathway. Arrows are two-way because the pipeline did not curate directions.

1. (S)-3-Hydroxybutanoyl-CoA hydro-lyase, EC 4.2.1.-, 4.2.1.116, 4.2.1.17, 4.2.1.55
   H2O + crotonoyl-CoA(4-) <=> (S)-3-hydroxybutanoyl-CoA(4-)  (intracellular)
   Genes: Vch1786_I0550 or Vch1786_I2427

2. (S)-3-Hydroxybutanoyl-CoA:NAD+ oxidoreductase, EC 1.1.1.157, 1.1.1.211, 1.1.1.35
   H(+) + NADH(2-) + acetoacetyl-CoA(4-) <=> (S)-3-hydroxybutanoyl-CoA(4-) + NAD(+)  (intracellular)
   Genes: Vch1786_I0550 or Vch1786_I2427

3. 4-Trimethylammoniobutanal:NAD+ 1-oxidoreductase, EC 1.2.1.3, 1.2.1.47
   H2O + NAD(+) + 4-trimethylammoniobutanal <=> 2 H(+) + NADH(2-) + 4-(trimethylammonio)butanoate  (intracellular)
   Genes: Vch1786_I0326 or Vch1786_I1312

4. Butanoyl-CoA:(acceptor) 2,3-oxidoreductase, EC 1.3.1.44, 1.3.8.1, 1.3.99.2
   H(+) + NADH(2-) + crotonoyl-CoA(4-) <=> butanoyl-CoA + NAD(+)  (intracellular)
   Genes: Vch1786_I1725

5. Acetyl-CoA:acetyl-CoA C-acetyltransferase, EC 2.3.1.16, 2.3.1.9
   CoA + acetoacetyl-CoA(4-) <=> 2 acetyl-CoA(4-)  (intracellular)
   Genes: Vch1786_II0374

6. 2-Oxoadipate:lipoamde 2-oxidoreductase(decarboxylating and acceptor-succinylating), EC 1.2.4.2
   2 H(+) + 2-oxoadipate(2-) + Enzyme N6-(lipoyl)lysine <=> CO(2) + [Dihydrolipoyllysine-residue succinyltransferase] S-glutaryldihydrolipoyllysine  (intracellular)
   Genes: Vch1786_I1580

7. Glutaryl-CoA:dihydrolipoamide S-succinyltransferase, EC 2.3.1.61
   dihydrolipoylprotein + glutaryl-CoA(5-) <=> CoA + [Dihydrolipoyllysine-residue succinyltransferase] S-glutaryldihydrolipoyllysine  (intracellular)
   Genes: Vch1786_I1579

Subsystem: Lysine degradation